153 (SBRG/bigg_models): Tyrosine, Tryptophan, and Phenylalanine Metabolism
Organism: an organism or community that the file does not name
23 reactions and 24 genes.

1. 3-deoxy-D-arabino-heptulosonate 7-phosphate synthetase (DDPA), EC 2.5.1.54
   Phosphoenolpyruvate + D-Erythrose 4-phosphate + H2O → 2-Dehydro-3-deoxy-D-arabino-heptonate 7-phosphate + Phosphate  (cytosol)
   Genes: ETEC_2808 or ETEC_0758 or ETEC_1737

2. 3-dehydroquinate synthase (DHQS), EC 4.2.3.4
   2-Dehydro-3-deoxy-D-arabino-heptonate 7-phosphate → Phosphate + 3-Dehydroquinate  (cytosol)
   Genes: ETEC_3639

3. 3-dehydroquinate dehydratase, irreversible (DHQTi), EC 4.2.1.10
   3-Dehydroquinate → H2O + 3-Dehydroshikimate  (cytosol)
   Genes: ETEC_1726

4. Shikimate dehydrogenase (SHK3Dr), EC 1.1.1.25, 1.1.1.282
   H+ + 3-Dehydroshikimate + NADPH ⇌ NADP+ + Shikimate  (cytosol)
   Genes: ETEC_1725 or ETEC_3533

5. Shikimate kinase (SHKK), EC 2.7.1.71
   ATP + Shikimate → H+ + ADP + Shikimate 5-phosphate  (cytosol)
   Genes: ETEC_3640 or ETEC_0441

6. 3-phosphoshikimate 1-carboxyvinyltransferase (PSCVT), EC 2.5.1.19
   Shikimate 5-phosphate + Phosphoenolpyruvate ⇌ 5-O-(1-Carboxyvinyl)-3-phosphoshikimate + Phosphate  (cytosol)
   Genes: ETEC_0976

7. Chorismate synthase (CHORS), EC 4.2.3.5
   5-O-(1-Carboxyvinyl)-3-phosphoshikimate → Phosphate + chorismate  (cytosol)
   Genes: ETEC_2465

8. Anthranilate synthase (ANS), EC 4.1.3.27
   L-Glutamine + chorismate → Anthranilate + Pyruvate + H+ + L-Glutamate  (cytosol)
   Genes: ETEC_1365 and ETEC_1366

9. Acetyl-CoA:anthranilate acetyltransferase (ACANTHAT)
   Acetyl-CoA + Anthranilate → CoA + N-Acetylanthranilate  (cytosol)
   Genes: ETEC_1534

10. Anthranilate phosphoribosyltransferase (ANPRT), EC 2.4.2.18
   Anthranilate + 5-Phospho-alpha-D-ribose 1-diphosphate → Diphosphate + N-(5-Phospho-D-ribosyl)anthranilate  (cytosol)
   Genes: ETEC_1365

11. Phosphoribosylanthranilate isomerase (irreversible) (PRAIi), EC 5.3.1.24
   N-(5-Phospho-D-ribosyl)anthranilate → 1-(2-Carboxyphenylamino)-1-deoxy-D-ribulose 5-phosphate  (cytosol)
   Genes: ETEC_1364

12. Indole-3-glycerol-phosphate synthase (IGPS), EC 4.1.1.48
   H+ + 1-(2-Carboxyphenylamino)-1-deoxy-D-ribulose 5-phosphate → CO2 + H2O + C'-(3-Indolyl)-glycerol 3-phosphate  (cytosol)
   Genes: ETEC_1364

13. Tryptophan synthase (indoleglycerol phosphate) (TRPS1), EC 4.2.1.20
   L-Serine + C'-(3-Indolyl)-glycerol 3-phosphate → Glyceraldehyde 3-phosphate + H2O + L-Tryptophan  (cytosol)
   Genes: ETEC_1362 and ETEC_1363

14. Tryptophanase (L-tryptophan) (TRPAS2), EC 4.1.99.1
   H2O + L-Tryptophan ⇌ Indole + Ammonium + Pyruvate  (cytosol)
   Genes: ETEC_3999

15. Tryptophan synthase (indole) (TRPS2), EC 4.2.1.122, 4.2.1.20
   Indole + L-Serine → H2O + L-Tryptophan  (cytosol)
   Genes: ETEC_1362 and ETEC_1363

16. Tryptophan synthase (indoleglycerol phosphate) (TRPS3), EC 4.1.2.8, 4.2.1.20
   C'-(3-Indolyl)-glycerol 3-phosphate → Glyceraldehyde 3-phosphate + Indole  (cytosol)
   Genes: ETEC_1362 and ETEC_1363

17. Phenylalanine transaminase (PHETA1), EC 2.6.1.1, 2.6.1.5, 2.6.1.57
   L-Phenylalanine + 2-Oxoglutarate ⇌ L-Glutamate + Phenylpyruvate  (cytosol)
   Genes: ETEC_4364 or ETEC_0996 or ETEC_4053

18. Tyrosine transaminase (TYRTA), EC 2.6.1.1, 2.6.1.5, 2.6.1.57
   L-Tyrosine + 2-Oxoglutarate ⇌ L-Glutamate + 3-(4-Hydroxyphenyl)pyruvate  (cytosol)
   Genes: ETEC_4364 or ETEC_0996

19. Chorismate mutase (CHORM), EC 5.4.99.5
   chorismate → Prephenate  (cytosol)
   Genes: ETEC_2806 or ETEC_2807

20. Prephenate dehydrogenase (PPND), EC 1.3.1.12
   NAD+ + Prephenate → CO2 + NADH + 3-(4-Hydroxyphenyl)pyruvate  (cytosol)
   Genes: ETEC_2807

21. Prephenate dehydratase (PPNDH), EC 4.2.1.51, 4.2.1.91
   Prephenate + H+ → CO2 + Phenylpyruvate + H2O  (cytosol)
   Genes: ETEC_2806

22. Quinate dehydrogenase (QUINDH), EC 1.1.1.24, 1.1.1.282
   NAD+ + Quinate ⇌ 2 H+ + 3-Dehydroquinate + NADH  (cytosol)
   Genes: ETEC_1725

23. Phospho-L-tyrosine phosphatase (periplasmic) (TYRPpp)
   Phosphotyrosine + H2O → L-Tyrosine + Phosphate  (periplasm)
   Genes: ETEC_4365